Arginine biosynthesis in Rhodotorula toruloides NP11
Subsystem of Rhodosporidium toruloides-GEM_v1.3.0 (ranaabarghout/kinGEMs), a genome-scale metabolic model of Rhodotorula toruloides NP11. It holds 22 reactions and 15 genes.
The model file names no subsystems; reactions are grouped by the subsystem or pathway that their identifiers have in BiGG, VMH, KEGG or MetaCyc, so a group may be only a fragment of its pathway.

- ATP + N-acetyl-L-glutamate => ADP + N-acetyl-L-gamma-glutamyl phosphate in the mitochondrion. acetylglutamate kinase (EC 1.2.1.38, 2.7.2.8), encoded by RHTO_01392. Rhea 14629; KEGG R02649; MetaNetX MNXR95256. Included by getModelFromHomology
- H+ + N-acetyl-L-gamma-glutamyl phosphate + NADPH => 2-acetamido-5-oxopentanoate + NADP(+) + phosphate in the mitochondrion. N-acetyl-g-glutamyl-phosphate reductase (EC 1.2.1.38, 2.7.2.8), encoded by RHTO_01392. Rhea 21588; KEGG R03443; MetaNetX MNXR95530. Included by getModelFromHomology
- 2-acetamido-5-oxopentanoate + L-glutamate => 2-oxoglutarate + N(2)-acetyl-L-ornithine in the mitochondrion. acteylornithine transaminase (EC 2.6.1.11), encoded by RHTO_07003. Rhea 18049; KEGG R02283; MetaNetX MNXR95388. Included by getModelFromHomology
- 2-oxoglutarate + L-alanine => L-glutamate + pyruvate in the mitochondrion. L-alanine transaminase (EC 2.6.1.2), encoded by RHTO_04103. Rhea 19453; KEGG R00258; MetaNetX MNXR95698. Included by getModelFromHomology
- L-glutamate + oxaloacetate => 2-oxoglutarate + L-aspartate in the mitochondrion. aspartate transaminase (EC 2.6.1.1), encoded by RHTO_01027. Rhea 21824; KEGG R00355; MetaNetX MNXR96079. Included by getModelFromHomology
- 2-oxoglutarate + erythro-4-hydroxy-L-glutamic acid => 4-hydroxy-2-oxoglutarate + L-glutamate in the mitochondrion. L-erythro-4-hydroxyglutamate:2-oxoglutarate aminotransferase (EC 2.6.1.1), encoded by RHTO_01027. MetaNetX MNXR97908. Included by getModelFromHomology
- acetyl-CoA + L-glutamate => coenzyme A + H+ + N-acetyl-L-glutamate in the mitochondrion. N-acteylglutamate synthase (EC 2.3.1.1, 2.3.1.35), encoded by RHTO_05134. Rhea 24292; KEGG R00259; MetaNetX MNXR95259. Included by getModelFromHomology
- L-glutamate + N(2)-acetyl-L-ornithine => N-acetyl-L-glutamate + ornithine in the mitochondrion. ornithine transacetylase (EC 2.3.1.1, 2.3.1.35), encoded by RHTO_05134. Rhea 15349; KEGG R02282; MetaNetX MNXR102221. Included by getModelFromHomology
- 3 H+ + H2O + urea-1-carboxylic acid => 2 ammonium + 2 carbon dioxide in the cytoplasm. allophanate hydrolase (EC 3.5.1.54, 6.3.4.6), encoded by RHTO_01350 or RHTO_01732. Rhea 19029; KEGG R00005; MetaNetX MNXR95786. Included by getModelFromHomology
- H2O + L-arginine => ornithine + urea in the cytoplasm. arginase (EC 3.5.3.1), encoded by RHTO_05160. Rhea 20569; KEGG R00551; MetaNetX MNXR95945. Included by getModelFromHomology
- carbamoyl phosphate + ornithine => H+ + L-citrulline + phosphate in the cytoplasm. ornithine carbamoyltransferase (EC 2.1.3.3), encoded by RHTO_06326. Rhea 19513; KEGG R01398; MetaNetX MNXR102137;MNXR141874. Included by getModelFromHomology
- ATP + L-aspartate + L-citrulline => (N(omega)-L-arginino)succinic acid + AMP + diphosphate + H+ in the cytoplasm. argininosuccinate synthase (EC 6.3.4.5), encoded by RHTO_05147. Rhea 10932; KEGG R01954; MetaNetX MNXR95949;MNXR138060;MNXR141914. Included by getModelFromHomology
- (N(omega)-L-arginino)succinic acid => fumarate + L-arginine in the cytoplasm. argininosuccinate lyase (EC 4.3.2.1), encoded by RHTO_00558. Rhea 24020; KEGG R01086; MetaNetX MNXR95948;MNXR138059. Included by getModelFromHomology
- ATP + bicarbonate + urea => ADP + H+ + phosphate + urea-1-carboxylic acid in the cytoplasm. urea carboxylase (EC 3.5.1.54, 6.3.4.6), encoded by RHTO_01350 or RHTO_01732. Rhea 20896; KEGG R00774; MetaNetX MNXR105149. Included by getModelFromHomology
- 2-oxoglutarate + L-aspartate => L-glutamate + oxaloacetate in the cytoplasm. aspartate transaminase (EC 2.6.1.1), encoded by RHTO_00425. Rhea 21824; KEGG R00355; MetaNetX MNXR96079. Included by getModelFromHomology
- H2O + L-glutamate + NAD => 2-oxoglutarate + ammonium + H+ + NADH in the cytoplasm. glutamate dehydrogenase (NAD) (EC 1.4.1.2), encoded by RHTO_07718. Rhea 15133; KEGG R00243; MetaNetX MNXR100085. Included by getModelFromHomology
- 2-oxoglutarate + ammonium + H+ + NADPH => H2O + L-glutamate + NADP(+) in the cytoplasm. glutamate dehydrogenase (NADP) (EC 1.4.1.4), encoded by RHTO_04650. Rhea 11612; KEGG R00248; MetaNetX MNXR100086. Included by getModelFromHomology
- ammonium + ATP + L-glutamate => ADP + H+ + L-glutamine + phosphate in the cytoplasm. glutamine synthetase (EC 6.3.1.2), encoded by RHTO_00673. Rhea 16169; KEGG R00253; MetaNetX MNXR100024. Included by getModelFromHomology
- 2-oxoglutarate + erythro-4-hydroxy-L-glutamic acid => 4-hydroxy-2-oxoglutarate + L-glutamate in the cytoplasm. L-erythro-4-hydroxyglutamate:2-oxoglutarate aminotransferase (EC 2.6.1.1), encoded by RHTO_00425. MetaNetX MNXR97908. Included by getModelFromHomology
- 2-oxoglutarate + L-aspartate => L-glutamate + oxaloacetate in the peroxisome. aspartate transaminase (EC 2.6.1.1), encoded by RHTO_00425. Rhea 21824; KEGG R00355; MetaNetX MNXR96079. Included by getModelFromHomology
- 3-(4-hydroxyphenyl)pyruvate + L-glutamate => 2-oxoglutarate + L-tyrosine in the peroxisome. tyrosine transaminase (EC 2.6.1.1), encoded by RHTO_00425. Rhea 15093; KEGG R00734; MetaNetX MNXR105000. Included by getModelFromHomology
- 2-oxoglutarate + erythro-4-hydroxy-L-glutamic acid => 4-hydroxy-2-oxoglutarate + L-glutamate in the peroxisome. L-erythro-4-hydroxyglutamate:2-oxoglutarate aminotransferase (EC 2.6.1.1), encoded by RHTO_00425. MetaNetX MNXR97908. Included by getModelFromHomology